One subsystem of SRR9274705.asm1 (Gibbons-Lab/2021_microbiome_course_data), a genome-scale metabolic model of an organism or community that the file does not name: 36 reactions and 30 genes.
The model file names no subsystems; reactions are grouped by the subsystem or pathway that their identifiers have in BiGG, VMH, KEGG or MetaCyc, so a group may be only a fragment of its pathway.

- Acetaldehyde [extracellular space] ⇌ Acetaldehyde [cytosol]. Acetaldehyde reversible transport, spontaneous (no gene). MetaNetX MNXR95212.
- N-Acetyl-L-glutamate [cytosol] ⇌ N-Acetyl-L-glutamate [extracellular space]. Transport of N-Acetyl-L-Glutamate, Diffusion, no gene assigned.
- L-Alanine [extracellular space] + H+ [extracellular space] → L-Alanine [cytosol] + H+ [cytosol]. L alanine reversible transport via proton symport, encoded by k141_128_165. Rhea 29443, 29444; MetaNetX MNXR95704.
- L-Alanine [extracellular space] + Sodium [extracellular space] → L-Alanine [cytosol] + Sodium [cytosol]. Alanine-Sodium symporter, encoded by k141_128_165 or k141_49_4 or k141_80_20 or k141_97_19. Rhea 29283, 29284; MetaNetX MNXR95692.
- L-Arginine [extracellular space] + H+ [extracellular space] → L-Arginine [cytosol] + H+ [cytosol]. L arganine reversible transport via proton symport, encoded by k141_97_19. MetaNetX MNXR95953.
- L-Arginine [extracellular space] ⇌ L-Arginine [cytosol]. ARGtiDF, encoded by k141_97_19. Rhea 32143, 32144; MetaNetX MNXR95951.
- L-Asparagine [extracellular space] + Sodium [extracellular space] → L-Asparagine [cytosol] + Sodium [cytosol]. L-asparagine transport in via sodium symport, encoded by k141_80_20. MetaNetX MNXR96057.
- Benzoate [extracellular space] ⇌ Benzoate [cytosol]. Benzoate transport (diffusion), spontaneous (no gene). Rhea 32811, 32812; MetaNetX MNXR96370.
- ATP [cytosol] + 2 Calcium [cytosol] + H2O [cytosol] → ADP [cytosol] + 2 Calcium [extracellular space] + H+ [extracellular space] + Phosphate [cytosol]. CAATPS, encoded by k141_161_12. MetaNetX MNXR96438.
- CO2 [extracellular space] ⇌ CO2 [cytosol]. CO2 transporter via diffusion, encoded by k141_168_1 (can also be spontaneous). MetaNetX MNXR96810.
- ATP [cytosol] + Deoxyribose [extracellular space] + H2O [cytosol] → ADP [cytosol] + Deoxyribose [cytosol] + H+ [cytosol] + Phosphate [cytosol]. Deoxyribose transport via ABC system, encoded by k141_145_2 and k141_168_104. MetaNetX MNXR97782.
- Fe2+ [extracellular space] → Fe2+ [cytosol]. Iron  II  transport, encoded by k141_128_160 or k141_160_58 or k141_165_9 or k141_23_71. Rhea 28486, 28487; MetaNetX MNXR99505.
- Glycolaldehyde [extracellular space] ⇌ Glycolaldehyde [cytosol]. Glycoaldehydye reversible transport, no gene assigned. MetaNetX MNXR100061.
- D-Glucose [extracellular space] + H+ [extracellular space] → D-Glucose [cytosol] + H+ [cytosol]. D-glucose transport in via proton symport, encoded by k141_133_122 or k141_85_20. MetaNetX MNXR100238.
- Glycerol [cytosol] ⇌ Glycerol [extracellular space]. Glycerol transport via channel, encoded by k141_168_1. Rhea 29675, 29676; MetaNetX MNXR100343.
- Glycine [extracellular space] + H+ [extracellular space] → Glycine [cytosol] + H+ [cytosol]. Glycine reversible transport via proton symport, encoded by k141_128_165. Rhea 28899, 28900; MetaNetX MNXR100368.
- Glycine [extracellular space] + Sodium [extracellular space] → Glycine [cytosol] + Sodium [cytosol]. Glycine transport via sodium symport, encoded by k141_49_4 or k141_80_20. MetaNetX MNXR100351.
- Guanine [extracellular space] ⇌ Guanine [cytosol]. Guanine transport, encoded by k141_159_74. MetaNetX MNXR100465.
- H2O [extracellular space] ⇌ H2O [cytosol]. H2O transport via diffusion, encoded by k141_122_28 or k141_168_1 or k141_85_20 (can also be spontaneous). Rhea 29667, 29668; MetaNetX MNXR98641.
- H+ [extracellular space] + Potassium [extracellular space] → H+ [cytosol] + Potassium [cytosol]. Potassium reversible transport  via proton symport, encoded by k141_107_30 or (k141_107_219 and k141_107_30). Rhea 28490, 28491; MetaNetX MNXR100951.
- L-Lysine [extracellular space] ⇌ L-Lysine [cytosol]. LYStiDF, encoded by k141_97_19. MetaNetX MNXR101269.
- H+ [extracellular space] + D-Mannose [extracellular space] → H+ [cytosol] + D-Mannose [cytosol]. D mannose transport in via proton symport, encoded by k141_116_3. MetaNetX MNXR101403.
- Sodium [extracellular space] → Sodium [cytosol]. Sodium transport (uniport), encoded by k141_122_28 or k141_85_20. Rhea 34963, 34964; MetaNetX MNXR101804.
- H+ [extracellular space] + Sodium [cytosol] → H+ [cytosol] + Sodium [extracellular space]. Sodium proton antiporter  HNA is 11, encoded by k141_107_75 or k141_128_119 or k141_158_77 or k141_97_132. Rhea 29419, 29420; MetaNetX MNXR101803.
- Nicotinamide [extracellular space] ⇌ Nicotinamide [cytosol]. Nicotinamide acid uptake, no gene assigned. MetaNetX MNXR101918.
- Ammonium [extracellular space] ⇌ Ammonium [cytosol]. Ammonia reversible transport, encoded by k141_16_71. Rhea 28747, 28748; MetaNetX MNXR101950.
- Ornithine [extracellular space] ⇌ Ornithine [cytosol]. Ornithine transport via diffusion, encoded by k141_97_19. MetaNetX MNXR102223.
- Phenylacetaldehyde [cytosol] ⇌ Phenylacetaldehyde [extracellular space]. Phenylacetaldehyde transport  extracellular, no gene assigned. MetaNetX MNXR102312.
- Protoheme [extracellular space] ⇌ Protoheme [cytosol]. Heme transport, no gene assigned. MetaNetX MNXR102625.
- H+ [extracellular space] + Phosphate [extracellular space] → H+ [cytosol] + Phosphate [cytosol]. Phosphate reversible transport via symport, encoded by k141_121_58. Rhea 29939, 29940; MetaNetX MNXR102872.
- H+ [extracellular space] + Spermidine [cytosol] → H+ [cytosol] + Spermidine [extracellular space]. Spermidine transport in via proton antiport, encoded by k141_142_20. Rhea 28735, 28736; MetaNetX MNXR104497.
- H+ [extracellular space] + Succinate [extracellular space] → H+ [cytosol] + Succinate [cytosol]. Succinate transport via proton symport, encoded by k141_37_35. MetaNetX MNXR104622.
- Thymine [extracellular space] ⇌ Thymine [cytosol]. Thymine reversible transport via facilated diffusion, encoded by k141_159_74. MetaNetX MNXR104853.
- Uracil [extracellular space] ⇌ Uracil [cytosol]. Uracil transport via facilated diffusion, encoded by k141_159_74. Rhea 27318, 27319; MetaNetX MNXR105147.
- Urea [extracellular space] ⇌ Urea [cytosol]. Urea transport via facilitate diffusion, encoded by k141_122_28 or k141_123_1 or k141_85_20. Rhea 32799, 32800; MetaNetX MNXR105156.
- D-Xylose [extracellular space] ⇌ D-Xylose [cytosol]. D xylose reversible transport, encoded by k141_41_3 or k141_75_54. MetaNetX MNXR105270.

Genes: k141_128_165, k141_49_4, k141_80_20, k141_97_19, k141_161_12, k141_168_1, k141_145_2, k141_168_104, k141_128_160, k141_160_58, k141_165_9, k141_23_71, k141_133_122, k141_85_20, k141_159_74, k141_122_28, k141_107_30, k141_107_219, k141_116_3, k141_107_75, k141_128_119, k141_158_77, k141_97_132, k141_16_71, k141_121_58, k141_142_20, k141_37_35, k141_123_1, k141_41_3, k141_75_54

Subsystem: Transport, extracellular